AGORA2 Escherichia coli DEC1E: Fatty acid biosynthesis
Organism: Escherichia coli DEC1E
3 reactions and 2 genes.

1. 3-Hydroxy-OPC4-CoA :NAD+ Oxidoreductase (HOPC4OR)
   3-Hydroxy-OPC4-CoA + NAD+ ⇌ 3-Oxo-OPC4-CoA + H+ + NADH  (cytosol)
   Genes: BF02_RS10630 or BF02_RS02975

2. 3-Hydroxy-OPC6-CoA:NAD+ Oxidoreductase (HOPC6OR)
   3-Hydroxy-OPC6-CoA + NAD+ ⇌ 3-Oxo-OPC6-CoA + H+ + NADH  (cytosol)
   Genes: BF02_RS10630 or BF02_RS02975

3. 3-Hydroxy-OPC8-CoA:NAD+ Oxidoreductase (HOPC8OR)
   3-Hydroxy-OPC8-CoA + NAD+ ⇌ 3-Oxo-OPC8-CoA + H+ + NADH  (cytosol)
   Genes: BF02_RS10630 or BF02_RS02975